AGORA2 Streptococcus pneumoniae GA52306: Reactions with no subsystem
Organism: Streptococcus pneumoniae GA52306
4 reactions and 5 genes.

1. ATP synthase (four protons for one ATP) (ATPS4), EC 3.6.3.14
   ADP [cytosol] + 4 H+ [extracellular space] + phosphate [cytosol] => ATP [cytosol] + H2O [cytosol] + 3 H+ [cytosol]
   Genes: unknown gene and SPAR115_RS10155 and unknown gene and SPAR115_RS10145 and unknown gene and SPAR115_RS10150 and SPAR115_RS10135 and SPAR115_RS10140 and unknown gene
   MetaNetX MNXR81785

2. Trimethylamine N-oxide reductase (menaquinol 8) (TMAOR1), EC 1.6.6.9
   H+ + Menaquinol 8 + Trimethylamine N-oxide => H2O + Menaquinone 8 + trimethylamine  (cytosol)
   MetaNetX MNXR26708

3. bio1
   0.0079397 10-Formyltetrahydrofolate + 0.0079397 2-Demethylmenaquinone 8 + 0.0079397 5-Methyltetrahydrofolate + 0.0079397 acyl carrier protein + 0.0018061 Peptidoglycan polymer (n subunits) + 0.0079397 Adenosylcobalamin + 0.0018061 Anteisoheptadecanoyllipoteichoic acid (n=24), linked, unsubstituted + 0.0018061 Anteisoheptadecanoyllipoteichoic acid (n=24), linked, N-acetyl-D-glucosamine + 0.0018061 Anteisoheptadecanoyllipoteichoic acid (n=24), linked, D-alanine substituted + 0.0018061 Anteisoheptadecanoyllipoteichoic acid (n=24), linked, glucose substituted + 0.26756 L-alanine + 0.0079397 S-Adenosyl-L-methionine + 0.1934 L-arginine + 0.14833 L-asparagine + 0.14833 L-aspartate + 41.2914 ATP + 0.0079397 calcium(2+) + 0.0079397 Chloride + 0.0085871 cardiolipin (tetraoctadecanoyl, n-C18:0) + 0.0085871 cardiolipin (14-methyl-hexadecanoyl, anteiso-C17) + 0.0085871 cardiolipin (15-methyl-hexadecanoyl, iso-C17) + 0.0079397 CoA + 0.0079397 Co2+ + 0.026124 CTP + 0.0079397 Cu2+ + 0.056954 L-cysteine + 0.016179 dATP + 0.010697 dCTP + 0.010697 dGTP + DNA replication + 0.016179 dTTP + 0.0079397 FAD + 0.0079397 Fe2+ + 0.0079397 Fe3+ + 0.261 L-glutamine + 0.261 L-glutamate + 0.40933 Glycine + 0.0018061 glycerol teichoic acid (n=45), linked, unsubstituted + 0.0018061 glycerol teichoic acid (n=45), linked, D-ala substituted + 0.0018061 glycerol teichoic acid (n=45), linked, glucose substituted + 0.0079397 Reduced glutathione + 0.042403 GTP + 41.257 H+ + 0.081948 L-histidine + 0.0018061 Isoheptadecanoyllipoteichoic acid (n=24), linked, unsubstituted + 0.0018061 Isoheptadecanoyllipoteichoic acid (n=24), linked, N-acetyl-D-glucosamine + 0.0018061 Isoheptadecanoyllipoteichoic acid (n=24), linked, D-alanine substituted + 0.0018061 Isoheptadecanoyllipoteichoic acid (n=24), linked, glucose substituted + 0.27043 L-isoleucine + 0.0079397 potassium + 0.34746 L-leucine + 0.3237 L-lysine + 0.1135 L-methionine + 0.0079397 magnesium + 0.0079397 Mn2+ + 0.0079397 Menaquinone 8 + 0.0079397 NAD+ + 0.0079397 NADP+ + 0.0085871 phosphatidylethanolamine (dioctadecanoyl, n-C18:0) + 0.0085871 Phosphatidylethanolamine (14-methyl-hexadecanoyl, anteiso-C17) + 0.0085871 Phosphatidylethanolamine (15-methyl-hexadecanoyl, iso-C17) + 0.0085871 Phosphatidylglycerol (dioctadecanoyl, n-C18:0) + 0.0085871 Phosphatidylglycerol (14-methyl-hexadecanoyl, anteiso-C17) + 0.0085871 Phosphatidylglycerol (15-methyl-hexadecanoyl, iso-C17) + 0.17619 L-phenylalanine + 0.0079397 Protoheme + 0.16103 L-proline + Protein biosynthesis + 0.0079397 Putrescine + 0.0079397 Pyridoxal 5-phosphate + 0.0079397 Ubiquinone-8 + 0.0079397 Riboflavin + RNA transcription + 0.21675 L-serine + 0.0079397 Siroheme + 0.0079397 sulfate + 0.0079397 Spermidine + 0.0018061 Stearoyllipoteichoic acid (n=24), linked, unsubstituted + 0.0018061 Stearoyllipoteichoic acid (n=24), linked, N-acetyl-D-glucosamine + 0.0018061 Stearoyllipoteichoic acid (n=24), linked, D-alanine substituted + 0.0018061 Stearoyllipoteichoic acid (n=24), linked, glucose substituted + 0.0018061 minor teichoic acid (acetylgalactosamine glucose phosphate, n=30) + 0.0079397 5,6,7,8-Tetrahydrofolate + 0.0079397 Thiamine diphosphate + 0.18684 L-threonine + 0.054496 L-tryptophan + 0.11104 L-tyrosine + 0.0018061 Undecaprenyl diphosphate + 0.028225 UTP + 0.30772 L-valine + 0.0079397 Zinc => 0.0072242 Peptidoglycan polymer (n-1 subunits) + 41.257 ADP + 0.0079397 apoprotein + Produced biomass + 0.0079397 Cobinamide + 0.0079397 5,6-Dimethylbenzimidazole + 45.354 H2O + 41.2491 phosphate + 0.1849 Diphosphate  (cytosol)

4. Trimethylamine N-oxide reductase (demethylmenaquinol 8) (TMAOR2), EC 1.6.6.9
   2-Demethylmenaquinol 8 + H+ + Trimethylamine N-oxide => 2-Demethylmenaquinone 8 + H2O + trimethylamine  (cytosol)
   MetaNetX MNXR26771

Genes: SPAR115_RS10155, SPAR115_RS10145, SPAR115_RS10150, SPAR115_RS10135, SPAR115_RS10140